Inorganic Ion Transport and Metabolism in Streptococcus thermophilus
Subsystem of KBase model GCF_001514435.1, a genome-scale metabolic model of Streptococcus thermophilus. It holds 7 reactions and 9 genes.
The model file names no subsystems; reactions are grouped by the subsystem or pathway that their identifiers have in BiGG, VMH, KEGG or MetaCyc, so a group may be only a fragment of its pathway.

reaction | equation | compartment | EC | gene rule | PMID
rxn05516_c0: Cadmium-translocating P-type ATPase | H2O [cytosol] + ATP [cytosol] + Cd2+ [cytosol] -> ADP [cytosol] + Phosphate [cytosol] + H+ [cytosol] + Cd2+ [extracellular space] | several | 3.6.3.3, 3.6.3.46, 3.A.3.-.- | AVT04_RS00840 | -
rxn05555_c0: iron (II) transport via ABC system | H2O [cytosol] + ATP [cytosol] + Fe2+ [extracellular space] -> ADP [cytosol] + Phosphate [cytosol] + H+ [cytosol] + Fe2+ [cytosol] | several | - | AVT04_RS01870 | -
rxn05145_c0: phosphate-transporting ATPase | H2O [cytosol] + ATP [cytosol] + Phosphate [extracellular space] <-> ADP [cytosol] + 2 Phosphate [cytosol] + H+ [cytosol] | several | 3.6.3.27, 3.A.1.7.-, 7.3.2.1 | AVT04_RS00175 and AVT04_RS00165 and AVT04_RS00170 and AVT04_RS00160 and AVT04_RS00155 | -
rxn05150_c0: zinc transport via ABC system | H2O [cytosol] + ATP [cytosol] + Zn2+ [extracellular space] -> ADP [cytosol] + Phosphate [cytosol] + Zn2+ [cytosol] + H+ [cytosol] | several | 3.A.1.15.-, 7.2.2.s | AVT04_RS03875 and AVT04_RS03870 | -
rxn05195_c0: ATP phosphohydrolase (ferric-ion-transporting) | H2O [cytosol] + ATP [cytosol] + fe3 [extracellular space] -> ADP [cytosol] + Phosphate [cytosol] + H+ [cytosol] + fe3 [cytosol] | several | 3.6.3.30, 7.2.2.e | - | -
rxn10343_c0: Mercury (Hg+2) ABC transporter | H2O [cytosol] + ATP [cytosol] + Hg2+ [cytosol] -> ADP [cytosol] + Phosphate [cytosol] + H+ [cytosol] + Hg2+ [extracellular space] | several | - | AVT04_RS00840 | -
rxn08688_c0: Hydrogen sulfide oxidation | Sulfate + H+ -> 2 O2 + H2S | cytosol | - | - | -

Genes: AVT04_RS00840, AVT04_RS01870, AVT04_RS00175, AVT04_RS00165, AVT04_RS00170, AVT04_RS00160, AVT04_RS00155, AVT04_RS03875, AVT04_RS03870